Thiamine metabolism in Turicibacter sanguinis
Subsystem of 154288.73 (emmamglass/ProbioticsAndWomensHealth), a genome-scale metabolic model of Turicibacter sanguinis. It holds 9 reactions and 12 genes.
The model file names no subsystems; reactions are grouped by the subsystem or pathway that their identifiers have in BiGG, VMH, KEGG or MetaCyc, so a group may be only a fragment of its pathway.
Gene identifiers with a prefix, such as tsg:HLK68_02115, appear to be sequence matches in KEGG and can belong to other species.

1. Hydroxymethylpyrimidine Kinase (Phosphorylating) (rxn28046_c), EC 2.7.1.49
   Toxopyrimidine + ATP ⇌ ADP + H+ + 4-Amino-5-phosphomethyl-2-methylpyrimidine  (cytosol)
   Genes: tsg:HLK68_02115

2. Hydroxymethylpyrimidine Phosphokinase (rxn28109_c), EC 2.7.4.7
   4-Amino-5-phosphomethyl-2-methylpyrimidine + ATP ⇌ ADP + 4-Amino-2-methyl-5-diphosphomethylpyrimidine  (cytosol)
   Genes: tsg:HLK68_02115

3. Tmp-Ppase (rxn29006_c), EC 2.5.1.3
   4-Methyl-5--2-phosphoethyl-thiazole + 4-Amino-2-methyl-5-diphosphomethylpyrimidine + H+ ⇌ Thiamine phosphate + PPi  (cytosol)
   Genes: tsg:HLK68_02120

4. ATP:thiamine phosphotransferase (rxn01538_c), EC 2.7.1.89
   ADP + Thiamine phosphate → Thiamin + ATP  (cytosol)
   Genes: osg:BST96_09565

5. Thiamine Pyrophosphokinase (rxn32226_c), EC 2.7.6.2
   ATP + Thiamin ⇌ AMP + TPP + H+  (cytosol)
   Genes: tsg:HLK68_14260

6. Thiamin Diphosphate Phosphohydrolase (rxn31790_c), EC 3.6.1.15
   H2O + TPP ⇌ Phosphate + H+ + Thiamine phosphate  (cytosol)
   Genes: tsg:HLK68_14270 or mgro:FZ046_13400 or psuu:Psuf_007680

7. Rxnqt-4191.D (rxn33098_c), EC 3.1.3.-, 3.1.3.100, 3.1.3.2
   H2O + Thiamine phosphate → Phosphate + H+ + Thiamin  (cytosol)
   Genes: llm:llmg_1854 or tsg:HLK68_13930 or tsg:HLK68_14270 or mgro:FZ046_13400 or psuu:Psuf_007680

8. Hydroxyethylthiazole Kinase (rxn31983_c), EC 2.7.1.50
   4-Methyl-5--2-hydroxyethyl-thiazole + ATP ⇌ ADP + H+ + 4-Methyl-5--2-phosphoethyl-thiazole  (cytosol)
   Genes: tsg:HLK68_02125

9. 1-Deoxy-D-Xylulose-5-Phosphate Synthase (rxn27845_c), EC 2.2.1.7
   Pyruvate + H+ + Glyceraldehyde3-phosphate → 1-deoxy-D-xylulose5-phosphate + CO2  (cytosol)
   Genes: tsg:HLK68_03810 or tsg:HLK68_11760